Path2Models BMID000000142235: Biotin metabolism
Organism: Escherichia coli (strain B / BL21-DE3)
19 reactions and 19 genes.
The model assigns no subsystems; reactions are grouped by the KEGG pathway of their KEGG reaction, so a group may be only a fragment of its pathway. Arrows are two-way because the pipeline did not curate directions.

1. Biotinyl-5'-AMP:apo-[carboxylase] ligase (AMP-forming), EC 6.3.4.10, 6.3.4.11, 6.3.4.15, 6.3.4.9
   H(+) + AMP + Holo-[carboxylase] <=> biotinyl-5'-AMP + Apo-[carboxylase]  (intracellular)
   Genes: B21_03807

2. biotin:CoA ligase (AMP-forming), EC 6.2.1.11, 6.3.4.10, 6.3.4.11, 6.3.4.15, 6.3.4.9
   H(+) + ATP + biotin <=> diphosphate(3-) + biotinyl-5'-AMP  (intracellular)
   Genes: B21_03807

3. 6-Carboxyhyxanoate:CoA ligase (AMP-forming), EC 6.2.1.14
   diphosphate(3-) + AMP + pimeloyl-CoA(5-) <=> CoA + pimelate(2-) + ATP  (intracellular)

4. 7,8-Diaminononanoate:carbon-dioxide cyclo-ligase, EC 6.3.3.3
   3 H(+) + dethiobiotin(1-) + ADP + phosphate <=> 7,8-diaminononanoate cation + CO(2) + ATP  (intracellular)
   Genes: B21_00762 or B21_01552 or MetaCyc_GIYE_1577_MONOMER or MetaCyc_GIYE_781_MONOMER

5. 6-Carboxyhexanoyl-CoA:L-alanine C-carboxyhexanoyltransferase (decarboxylating), EC 2.3.1.47
   H(+) + L-alanine zwitterion + pimeloyl-CoA(5-) <=> 8-amino-7-oxononanoic acid zwitterion + CoA + CO(2)  (intracellular)
   Genes: B21_00760 or B21_02803 or MetaCyc_GIYE_779_MONOMER

6. S-Adenosyl-L-methionine:8-amino-7-oxononanoate aminotransferase, EC 2.6.1.62
   8-amino-7-oxononanoic acid zwitterion + S-adenosyl-L-methionine <=> 7,8-diaminononanoate cation + S-adenosyl-4-methylthio-2-oxobutanoate  (intracellular)
   Genes: B21_00758 or MetaCyc_GIYE_777_MONOMER

7. RXN-11484.c, EC 2.3.1.47
   8-amino-7-oxononanoic acid zwitterion + CO(2) + holo-[acyl-carrier protein] <=> Pimelyl-[acyl-carrier protein] + L-alanine zwitterion  (intracellular)
   Genes: B21_00760 or B21_02803

8. pimelyl-[acyl-carrier protein] methyl ester hydrolase, EC 3.1.1.85
   Pimelyl-[acyl-carrier protein] + methanol <=> Pimelyl-[acyl-carrier protein] methyl ester + H2O  (intracellular)
   Genes: B21_03216

9. pimelyl-[acyl-carrier protein]-methyl-ester:NADP+ oxidoreductase, EC 1.3.1.10
   H(+) + NADPH + Enoylpimeloyl-[acp] methyl ester <=> Pimelyl-[acyl-carrier protein] methyl ester + NADP(+)  (intracellular)
   Genes: B21_01276

10. 3-hydroxyglutaryl-[acp]-methyl-ester:NADP+ oxidoreductase, EC 1.1.1.100
   H(+) + NADPH + 3-Ketoglutaryl-[acp] methyl ester <=> NADP(+) + 3-Hydroxyglutaryl-[acp] methyl ester  (intracellular)
   Genes: B21_01097

11. 3-hydroxyglutaryl-[acp]-methyl-ester hydro-lyase, EC 4.2.1.59
   H2O + Enoylglutaryl-[acp] methyl ester <=> 3-Hydroxyglutaryl-[acp] methyl ester  (intracellular)
   Genes: B21_00177

12. glutaryl-[acp]-methyl-ester:NADP+ oxidoreductase, EC 1.3.1.10
   H(+) + NADPH + Enoylglutaryl-[acp] methyl ester <=> NADP(+) + Glutaryl-[acp] methyl ester  (intracellular)
   Genes: B21_01276

13. glutaryl-[acp]-methyl-ester:malonyl-[acyl-carrier protein] C-acyltransferase (decarboxylating), EC 2.3.1.179, 2.3.1.41
   CO(2) + holo-[acyl-carrier protein] + 3-Ketopimeloyl-[acp] methyl ester <=> carboxyacetyl-[acyl-carrier protein] + Glutaryl-[acp] methyl ester  (intracellular)
   Genes: B21_02208 or B21_01099

14. S-adenosyl-L-methionine:malonyl-CoA O-methyltransferase, EC 2.1.1.197
   H(+) + S-adenosyl-L-homocysteine + Malonyl-[acp] methyl ester <=> S-adenosyl-L-methionine + carboxyacetyl-[acyl-carrier protein]  (intracellular)
   Genes: B21_00761

15. dethiobiotin:sulfur sulfurtransferase, EC 2.8.1.6
   2 H(+) + dethiobiotin(1-) + 2 S-adenosyl-L-methionine + 2 e(-) + a sulfur acceptor <=> biotin + 2 5'-deoxyadenosine + 2 L-methionine zwitterion  (intracellular)
   Genes: B21_00759

16. Biotin sulfoxide reductase, EC 1.-.-.-
   H2O + biotin + NADP(+) <=> H(+) + biotinate sulfoxide + NADPH  (intracellular)
   Genes: B21_03352

17. malonyl-[acyl-carrier protein]-methyl-ester:malonyl-[acyl-carrier protein] C-acyltransferase, EC 2.3.1.179, 2.3.1.41
   CO(2) + holo-[acyl-carrier protein] + 3-Ketoglutaryl-[acp] methyl ester <=> carboxyacetyl-[acyl-carrier protein] + Malonyl-[acp] methyl ester  (intracellular)
   Genes: B21_02208 or B21_01099

18. 3-hydroxypimeloyl-[acp]-methyl-ester:NADP+ oxidoreductase, EC 1.1.1.100
   H(+) + NADPH + 3-Ketopimeloyl-[acp] methyl ester <=> NADP(+) + 3-Hydroxypimeloyl-[acp] methyl ester  (intracellular)
   Genes: B21_01097

19. 3-hydroxypimeloyl-[acp]-methyl-ester hydro-lyase, EC 4.2.1.59
   H2O + Enoylpimeloyl-[acp] methyl ester <=> 3-Hydroxypimeloyl-[acp] methyl ester  (intracellular)
   Genes: B21_00177

Genes: B21_03807, B21_00759, B21_00762, B21_01552, MetaCyc_GIYE_1577_MONOMER, MetaCyc_GIYE_781_MONOMER, B21_00758, MetaCyc_GIYE_777_MONOMER, B21_00760, B21_02803, MetaCyc_GIYE_779_MONOMER, B21_03216, B21_00761, B21_01097, B21_00177, B21_01276, B21_02208, B21_01099, B21_03352